One subsystem of Pseudomonas_SEED_model (YongNie-PKU/GSMM-models), a genome-scale metabolic model of an organism or community that the file does not name: 5 reactions and 5 genes.
The model file names no subsystems; reactions are grouped by the subsystem or pathway that their identifiers have in BiGG, VMH, KEGG or MetaCyc, so a group may be only a fragment of its pathway.

1. Perillyl-alcohol:NAD+ oxidoreductase, EC 1.1.1.144
   NAD + Perillyl alcohol <-> NADH + H+ + Perillaldehyde  (cytosol_0)
   Genes: ENSB:4CKDP45VgOK3A2Z

2. trans-2-Methyl-5-isopropylhexa-2,5-dienal dehydrogenase, EC 1.2.1.-
   H2O + NAD + trans-2-Methyl-5-isopropylhexa-2,5-dienal <-> NADH + 2 H+ + trans-2-Methyl-5-isopropylhexa-2,5-dienoic acid  (cytosol_0)
   Genes: ENSB:U-KDKxdsEH_eWVe or ENSB:XQVTTtiPTww6kKj

3. cis-2-Methyl-5-isopropylhexa-2,5-dienal dehydrogenase, EC 1.2.1.-
   H2O + NAD + cis-2-Methyl-5-isopropylhexa-2,5-dienal <-> NADH + 2 H+ + cis-2-Methyl-5-isopropylhexa-2,5-dienoic acid  (cytosol_0)
   Genes: ENSB:U-KDKxdsEH_eWVe or ENSB:XQVTTtiPTww6kKj

4. 2-hydroxy-4-isopropenylcyclohexane-1-carboxyl-CoA hydro-lyase, EC 4.2.1.-
   H2O + Perillyl-CoA <-> 2-Hydroxy-4-isopropenylcyclohexane-1-carboxyl-CoA  (cytosol_0)
   Genes: ENSB:zb_LnRIfwy_NAFE

5. 3-Isopropylbut-3-enoyl-CoA thioesterase, EC 3.1.2.-
   H2O + 3-Isopropylbut-3-enoyl-CoA <-> CoA + 2 H+ + 3-Isopropylbut-3-enoic acid  (cytosol_0)
   Genes: ENSB:NS9nhdvHPWerv6C

Genes: ENSB:4CKDP45VgOK3A2Z, ENSB:U-KDKxdsEH_eWVe, ENSB:XQVTTtiPTww6kKj, ENSB:zb_LnRIfwy_NAFE, ENSB:NS9nhdvHPWerv6C

Subsystem: Limonene and pinene degradation